One subsystem of PC (cumbof/muODE), a genome-scale metabolic model of an organism or community that the file does not name: 12 reactions and 4 genes.

1. ATP:D-fructose 6-phosphotransferase, EC 2.7.1.1, 2.7.1.2
   ATP + D-Fructose => H+ + ADP + D-fructose-6-phosphate  (cytosol)
   Genes: CP102288_1_376
   KEGG R00760; MetaNetX MNXR106668

2. D-glucose-6-phosphate aldose-ketose-isomerase, EC 5.3.1.9
   D-glucose-6-phosphate <=> D-fructose-6-phosphate  (cytosol)
   Genes: CP102288_1_1556 or CP102288_1_175
   KEGG R00771; MetaNetX MNXR106678

3. beta-D-Glucose 6-phosphate ketol-isomerase, EC 5.3.1.9
   beta-D-Glucose 6-phosphate <=> D-fructose-6-phosphate  (cytosol)
   Genes: CP102288_1_1556 or CP102288_1_175

4. alpha-D-Glucose 1-phosphate 1,6-phosphomutase, EC 5.4.2.2
   Glucose-1-phosphate <=> D-glucose-6-phosphate  (cytosol)
   Genes: CP102288_1_566
   KEGG R08639; MetaNetX MNXR102548

5. alpha-D-Glucose 6-phosphate ketol-isomerase, EC 5.3.1.9
   D-glucose-6-phosphate <=> beta-D-Glucose 6-phosphate  (cytosol)
   Genes: CP102288_1_1556 or CP102288_1_175

6. alpha-D-glucose 1,6-phosphomutase, EC 5.4.2.2
   Glucose-1-phosphate <=> beta-D-Glucose 6-phosphate  (cytosol)
   Genes: CP102288_1_566

7. D-Ribose 1,5-phosphomutase, EC 5.4.2.2
   Ribose 1-phosphate <=> ribose-5-phosphate  (cytosol)
   Genes: CP102288_1_566
   MetaNetX MNXR106810

8. alpha-D-Hexose 1-phosphate 1,6-phosphomutase, EC 5.4.2.2
   alpha-D-Hexose 1-phosphate <=> alpha-D-Hexose 6-phosphate  (cytosol)
   Genes: CP102288_1_566
   KEGG R03319; MetaNetX MNXR108091

9. ATP:D-fructose 6-phosphotransferase, EC 2.7.1.1, 2.7.1.2
   ATP + D-Fructose => H+ + ADP + 6-O-phosphonato-beta-D-fructofuranose  (cytosol)
   Genes: CP102288_1_376

10. alpha-D-Glucose 6-phosphate ketol-isomerase, EC 5.3.1.9
   6-O-phosphonato-alpha-D-glucopyranose <=> 6-O-phosphonato-beta-D-fructofuranose  (cytosol)
   Genes: CP102288_1_1556 or CP102288_1_175

11. D-Ribose 1,5-phosphomutase, EC 5.4.2.2
   Ribose 1-phosphate <=> alpha-D-Ribose 5-phosphate  (cytosol)
   Genes: CP102288_1_566

12. ATP:D-fructose 6-phosphotransferase, EC 2.7.1.1, 2.7.1.2
   ATP + FRUCTOSE => H+ + ADP + 6-O-phosphonato-beta-D-fructofuranose  (cytosol)
   Genes: CP102288_1_376

Genes: CP102288_1_376, CP102288_1_1556, CP102288_1_175, CP102288_1_566

Subsystem: sucrose degradation II (sucrose synthase)